Sulfur cycle - Parelusimicrobium proximum
KEGG pathway pprx01320
Organism: Parelusimicrobium proximum (Prokaryotes > Bacteria > Elusimicrobiota > Parelusimicrobium)
The steps and any description are KEGG's general ones. This genome's genes are matched to them by orthology.
Only part of this genome's gene assignments is listed here.
Class: Pathway map

Sulfur is one of the six most common chemical elements CHNOPS that constitute living organisms. This map shows a biogeochemical cycle of sulfur compounds and how different microorganisms are responsible for chemical transformations under different environments including atmospheric, hydrospheric and lithospheric environments. Details of chemical reactions and responsible enzymes are shown in map00920 for Sulfur metabolism. Here chemical transformations are represented by KEGG modules, including sulfur reduction from elemental sulfur to hydrogen sulfide by sulfur-reducing bacteria and archaea, sulfide oxidation from hydrogen sulfide to elemental sulfur by sulfur-oxidizing phototrophs, sulfur oxidataion from thiosulfate to sulfate by sulfur-oxidizing chemotrophs, dissimilatory sulfate reduction by sulfate-reducing bacteria and archaea, and assimilatory sulfate reduction by both prokaryotes and eukaryotes excluding animals.

Reactions:
  Hydrogen sulfide => L-Cysteine. O-Acetyl-L-serine + Hydrogen sulfide <=> L-Cysteine + Acetate (R00897, EC 2.5.1.47). Catalysed by cysteine synthase: Dip518_000220.

Modules complete in this genome:
  Cysteine biosynthesis, serine => cysteine (M00021)
